Reactions with no subsystem in an organism or community that the file does not name (part 4 of 7)
Subsystem of model_updatedBiggDatabase (BioSystemsUM/bit-analysis), a genome-scale metabolic model of an organism or community that the file does not name. It holds 1003 reactions and 512 genes.

408. udpg c+crm pf 18 1 24 0 c→h c+udp c+gluside 18 1 24 0 c
   crm pf 18 1 24 0 c N-(tetracosanoyl)-sphing-4-enine + udpg c UDPglucose → h c H+ + udp c UDP C9H11N2O12P2 + gluside 18 1 24 0 c N-(tetracosanoyl)-1- -glucosyl-sphing-4-enine  (cytosol)
   Genes: NP_218280

409. h c+nadph c+o3xododecacp c→nadp c+d3odecacp c
   o3xododecacp c 3-oxo-dodecanoyl-[acp] + h c H+ + nadph c Nicotinamide adenine dinucleotide phosphate - reduced → nadp c Nicotinamide adenine dinucleotide phosphate + d3odecacp c (3R)-3-hydroxydodecanoyl-[acp]  (cytosol)
   Genes: NP_216241 or NP_216962 or NP_216267 or NP_215840 or NP_215679 or YP_177665 or NP_216808 or NP_217911 or YP_177938 or NP_215662 or YP_177884 or NP_216407 or NP_216660 or NP_217890 or NP_216535 or NP_218440 or NP_217097 or NP_218265 or NP_217226 or NP_215657 or NP_215599 or NP_215938 or NP_215455 or NP_215955 or NP_218041

410. arab L c+h c+nadph c⇌nadp c+abt L c, EC 1.1.1.2, 1.1.1.21
   h c H+ + nadph c Nicotinamide adenine dinucleotide phosphate - reduced + arab L c L-Arabinose ⇌ abt L c L Arabinitol C5H12O5 + nadp c Nicotinamide adenine dinucleotide phosphate  (cytosol)
   Genes: YP_177873

411. h c+nadph c+pyr5carb c⇌nadp c+pro L c
   h c H+ + nadph c Nicotinamide adenine dinucleotide phosphate - reduced + pyr5carb c Pyrroline-5-carboxylate ⇌ pro L c L-Proline + nadp c Nicotinamide adenine dinucleotide phosphate  (cytosol)

412. h c+nadph c+pydx c⇌nadp c+pydxn c, EC 1.1.1.65
   h c H+ + nadph c Nicotinamide adenine dinucleotide phosphate - reduced + pydx c Pyridoxal ⇌ nadp c Nicotinamide adenine dinucleotide phosphate + pydxn c Pyridoxine  (cytosol)

413. 3.0h2o c+h2s c+3.0nadp c⇌4.0h c+3.0nadph c+so3 c, EC 1.8.1.2
   3 nadp c Nicotinamide adenine dinucleotide phosphate + h2s c Hydrogen sulfide + 3 h2o c H2O H2O ⇌ 4 h c H+ + 3 nadph c Nicotinamide adenine dinucleotide phosphate - reduced + so3 c Sulfite  (cytosol)
   Genes: NP_217247

414. akg c+h c→co2 c+sucsal c, EC 4.1.1.71
   akg c 2-Oxoglutarate + h c H+ → sucsal c Succinic semialdehyde + co2 c CO2 CO2  (cytosol)
   Genes: NP_215737

415. nad c+bhb c⇌acac c+h c+nadh c, EC 1.1.1.30
   nad c Nicotinamide adenine dinucleotide + bhb c (R)-3-Hydroxybutanoate ⇌ h c H+ + nadh c Nicotinamide adenine dinucleotide - reduced + acac c Acetoacetate  (cytosol)
   Genes: NP_216962 or NP_216660 or NP_215679 or YP_177665 or NP_216535 or NP_216808 or NP_218440 or NP_217818 or NP_218265 or YP_177938 or NP_217226 or NP_215599 or NP_215662 or YP_177884 or NP_215955 or NP_218041

416. acac c+btcoa c→aacoa c+but c
   acac c Acetoacetate + btcoa c Butanoyl-CoA → but c Butyrate (n-C4:0) + aacoa c Acetoacetyl-CoA  (cytosol)
   Genes: NP_217724 and NP_215883

417. h c+h2mb4p c+nadph c→dmpp c+h2o c+nadp c, EC 1.17.1.2
   h c H+ + nadph c Nicotinamide adenine dinucleotide phosphate - reduced + h2mb4p c 1-hydroxy-2-methyl-2-(E)-butenyl 4-diphosphate → nadp c Nicotinamide adenine dinucleotide phosphate + dmpp c Dimethylallyl diphosphate + h2o c H2O H2O  (cytosol)
   Genes: NP_217373 or YP_177773

418. ipdp c⇌dmpp c, EC 5.3.3.2
   ipdp c Isopentenyl diphosphate ⇌ dmpp c Dimethylallyl diphosphate  (cytosol)

419. h c+nadph c+udcpdp c⇌nadp c+doldp11 c
   h c H+ + nadph c Nicotinamide adenine dinucleotide phosphate - reduced + udcpdp c Undecaprenyl diphosphate ⇌ doldp11 c Dolichol(11subunits)diphosphate + nadp c Nicotinamide adenine dinucleotide phosphate  (cytosol)

420. h2o c+doldp11 c→h c+pi c+dolp11 c
   doldp11 c Dolichol(11subunits)diphosphate + h2o c H2O H2O → pi c Phosphate + h c H+ + dolp11 c Dolichol(11subunits)phosphate  (cytosol)

421. gdpmann c+dolp11 c→gdp c+dol11manp c
   dolp11 c Dolichol(11subunits)phosphate + gdpmann c GDP-D-mannose → gdp c GDP C10H12N5O11P2 + dol11manp c Dolichylphosphate(11subunits)D-mannose  (cytosol)
   Genes: NP_218280

422. h c+nadh c+o3xopalmacp c→nad c+p3almacp c
   h c H+ + nadh c Nicotinamide adenine dinucleotide - reduced + o3xopalmacp c 3-oxo-palmitoyl-[acp] → p3almacp c (3R)-3hydroxypalmitoyl-[acp] + nad c Nicotinamide adenine dinucleotide  (cytosol)

423. nad c+palmcoa c→h c+nadh c+thexdecenoylcoa c
   palmcoa c Palmitoyl-CoA + nad c Nicotinamide adenine dinucleotide → h c H+ + nadh c Nicotinamide adenine dinucleotide - reduced + thexdecenoylcoa_c_Trans hexadecenoyl-coa  (cytosol)

424. h c+nadh c+isocaprecoa c→nad c+isocapcoa c
   h c H+ + nadh c Nicotinamide adenine dinucleotide - reduced + isocaprecoa c 2-Isocaprenoyl-CoA → nad c Nicotinamide adenine dinucleotide + isocapcoa c 2-Isocaproyl-CoA  (cytosol)
   Genes: NP_216726 or NP_216561 or NP_217669 or NP_217268 or YP_177808 or NP_214766 or NP_216598 or NP_215874 or NP_217416 or NP_215210 or NP_217737 or NP_215630 or YP_177991 or NP_214941 or YP_009030035 or NP_217578

425. h2o c+isocapcoa c→coa c+h c+isocap c
   isocapcoa c 2-Isocaproyl-CoA + h2o c H2O H2O → h c H+ + isocap c Isocaproate + coa c Coenzyme A  (cytosol)
   Genes: NP_216489 or NP_214695

426. coa c+nad c+mmalsa S c→co2 c+nadh c+ppcoa c
   mmalsa S c S Methylmalonate semialdehyde C4H5O3 + nad c Nicotinamide adenine dinucleotide + coa c Coenzyme A → nadh c Nicotinamide adenine dinucleotide - reduced + co2 c CO2 CO2 + ppcoa c Propanoyl-CoA  (cytosol)
   Genes: NP_217224 or NP_217947 or YP_177979 or NP_217554 or NP_218275 or NP_217896 or YP_177667 or NP_216897 or NP_216437

427. nadh c+diact c→nad c+actn R c
   diact_c_Diacetyl C4H6O2 + nadh c Nicotinamide adenine dinucleotide - reduced → actn R c R Acetoin C4H8O2 + nad c Nicotinamide adenine dinucleotide  (cytosol)
   Genes: NP_216241 or NP_216962 or NP_216407 or NP_216267 or NP_216660 or NP_215840 or NP_215679 or NP_217890 or YP_177665 or NP_216535 or NP_216808 or NP_218440 or NP_217097 or NP_217911 or NP_218265 or YP_177938 or NP_217226 or NP_215657 or NP_215599 or NP_215662 or NP_215938 or NP_215455 or NP_215955 or NP_218041

428. nad c+dodeccoa c→h c+nadh c+dodec22encoa c
   dodeccoa c Dodecanoyl-CoA + nad c Nicotinamide adenine dinucleotide → h c H+ + nadh c Nicotinamide adenine dinucleotide - reduced + dodec22encoa c (2E)-dodec-2-enoyl-coa  (cytosol)

429. h2o c+dodec22encoa c⇌d3odeccoa c
   dodec22encoa c (2E)-dodec-2-enoyl-coa + h2o c H2O H2O ⇌ d3odeccoa c (S)-3-Hydroxydodecanoyl-CoA  (cytosol)

430. nad c+d3odeccoa c⇌h c+nadh c+oxo3dodeccoa c
   d3odeccoa c (S)-3-Hydroxydodecanoyl-CoA + nad c Nicotinamide adenine dinucleotide ⇌ h c H+ + nadh c Nicotinamide adenine dinucleotide - reduced + oxo3dodeccoa c 3-oxo-dodecanoyl-coa  (cytosol)

431. nad c+o3ctcoa c⇌h c+nadh c+o3xooctcoa c
   nad c Nicotinamide adenine dinucleotide + o3ctcoa c (S)-3-Hydroxyoctanoyl-CoA ⇌ h c H+ + nadh c Nicotinamide adenine dinucleotide - reduced + o3xooctcoa c 3-oxo-octanoyl-coa  (cytosol)

432. h c+h2o c+u45imzc c→co2 c+nh4 c+a45imzc c
   h c H+ + h2o c H2O H2O + u45imzc c 4-ureido-5-imidazole carboxylate → a45imzc c 4-amino-5-imidazole carboxylate + co2 c CO2 CO2 + nh4 c Ammonium  (cytosol)

433. a45imzc c→co2 c+a4imz c
   a45imzc c 4-amino-5-imidazole carboxylate → co2 c CO2 CO2 + a4imz c 4-aminoimidazole  (cytosol)

434. h c+h2o c+a4imz c→nh4 c+i4mzo c
   h c H+ + a4imz c 4-aminoimidazole + h2o c H2O H2O → i4mzo c 4-imidazolone + nh4 c Ammonium  (cytosol)

435. h2o c+i4mzo c→fgly c
   i4mzo c 4-imidazolone + h2o c H2O H2O → fgly c Formimino-glycine  (cytosol)

436. thf c+fgly c→gly c+5forthf c
   fgly c Formimino-glycine + thf c 5,6,7,8-Tetrahydrofolate → gly c Glycine + 5forthf c 5-Formiminotetrahydrofolate  (cytosol)

437. gly c+nad c+thf c→co2 c+mlthf c+nadh c+nh4 c, EC 1.8.1.4, 1.4.4.2, 2.1.2.10
   gly c Glycine + nad c Nicotinamide adenine dinucleotide + thf c 5,6,7,8-Tetrahydrofolate → nadh c Nicotinamide adenine dinucleotide - reduced + co2 c CO2 CO2 + mlthf c 5,10-Methylenetetrahydrofolate + nh4 c Ammonium  (cytosol)

438. 3mob c+h2o c+mlthf c→2dhp c+thf c, EC 2.1.2.11
   3mob c 3-Methyl-2-oxobutanoate + mlthf c 5,10-Methylenetetrahydrofolate + h2o c H2O H2O → thf c 5,6,7,8-Tetrahydrofolate + 2dhp c 2-Dehydropantoate  (cytosol)
   Genes: YP_009030041

439. 2dhp c⇌3mob c+fald c, EC 2.1.2.11, 4.1.2.12
   2dhp c 2-Dehydropantoate ⇌ 3mob c 3-Methyl-2-oxobutanoate + fald c Formaldehyde  (cytosol)
   Genes: YP_009030041

440. akg c+val L c⇌3mob c+glu L c, EC 2.6.1.6, 2.6.1.42
   akg c 2-Oxoglutarate + val L c L-Valine ⇌ 3mob c 3-Methyl-2-oxobutanoate + glu L c L-Glutamate  (cytosol)
   Genes: NP_215451

441. 3mob c+3.0h c→co2 c+2mbald c
   3 h c H+ + 3mob c 3-Methyl-2-oxobutanoate → 2mbald c 2 methylbutyraldehyde C5H10O + co2 c CO2 CO2  (cytosol)
   Genes: NP_218246

442. akg c+phe L c⇌glu L c+phpyr c, EC 2.6.1.57, 2.6.1.5, 2.6.1.1, 2.6.1.9
   akg c 2-Oxoglutarate + phe L c L-Phenylalanine ⇌ phpyr c Phenylpyruvate + glu L c L-Glutamate  (cytosol)
   Genes: NP_215795 or NP_217712 or NP_216159 or NP_217263 or NP_217501 or NP_217059 or NP_218184 or NP_215834 or NP_218354

443. akg c+ala B c⇌glu L c+msa c
   akg c 2-Oxoglutarate + ala B c Beta-Alanine ⇌ glu L c L-Glutamate + msa c Malonate semialdehyde  (cytosol)
   Genes: NP_216600 or NP_218088 or NP_217917 or NP_217894

444. akg c+asp L c⇌glu L c+oaa c, EC 2.6.1.1
   akg c 2-Oxoglutarate + asp L c L-Aspartate ⇌ glu L c L-Glutamate + oaa c Oxaloacetate  (cytosol)
   Genes: NP_215795 or NP_216159 or NP_217501 or NP_216547 or NP_217059 or NP_218354

445. glu L c+acamoxm c→akg c+26dapime c
   glu L c L-Glutamate + acamoxm c N Acetyl L 2 amino 6 oxopimelate C9H11NO6 → akg c 2-Oxoglutarate + 26dapime c N6 Acetyl LL 2 6 diaminopimelate C9H15N2O5  (cytosol)
   Genes: NP_215795 or NP_216159 or NP_217501 or NP_216547 or NP_217059 or NP_218354

446. akg c+tyr L c⇌34hpp c+glu L c, EC 2.6.1.57, 2.6.1.5, 2.6.1.1, 2.6.1.9
   akg c 2-Oxoglutarate + tyr L c L-Tyrosine ⇌ glu L c L-Glutamate + 34hpp c 3-(4-Hydroxyphenyl)pyruvate  (cytosol)
   Genes: NP_215795 or NP_217712 or NP_216159 or NP_217263 or NP_217501 or NP_217059 or NP_218184 or NP_215834 or NP_218354

447. atp c+glu L c+trnaglu c→amp c+glutrna c+ppi c, EC 6.1.1.17, 6.1.1.24
   trnaglu c TRNA (Glu) + glu L c L-Glutamate + atp c ATP C10H12N5O13P3 → amp c AMP C10H12N5O7P + ppi c Diphosphate + glutrna c L-Glutamyl-tRNA(Glu)  (cytosol)
   Genes: NP_216545

448. glutrna c+h c+nadph c→glu1sa c+nadp c+trnaglu c, EC 1.2.1.70
   h c H+ + nadph c Nicotinamide adenine dinucleotide phosphate - reduced + glutrna c L-Glutamyl-tRNA(Glu) → trnaglu c TRNA (Glu) + nadp c Nicotinamide adenine dinucleotide phosphate + glu1sa c L-Glutamate 1-semialdehyde  (cytosol)
   Genes: NP_216916

449. h2o c+nadp c→nad c+pi c, EC 3.1.3.2, 3.1.3.1
   nadp c Nicotinamide adenine dinucleotide phosphate + h2o c H2O H2O → pi c Phosphate + nad c Nicotinamide adenine dinucleotide  (cytosol)

450. h2o c+nad c+ttdcal c→2.0h c+nadh c+ttdca c
   nad c Nicotinamide adenine dinucleotide + h2o c H2O H2O + ttdcal c Tetradecanal C14H28O → 2 h c H+ + nadh c Nicotinamide adenine dinucleotide - reduced + ttdca c Tetradecanoate (n-C14:0)  (cytosol)
   Genes: NP_217224 or NP_217947 or YP_177979 or NP_214709 or NP_217554 or NP_218275 or NP_217896 or YP_177667 or NP_216897 or NP_216437

451. 1pyr5c c+2.0h c+nadph c→nadp c+pro L c, EC 1.5.1.2
   2 h c H+ + nadph c Nicotinamide adenine dinucleotide phosphate - reduced + 1pyr5c c 1-Pyrroline-5-carboxylate → pro L c L-Proline + nadp c Nicotinamide adenine dinucleotide phosphate  (cytosol)
   Genes: NP_216128

452. aspsa c+nadp c+pi c⇌4pasp c+h c+nadph c, EC 1.2.1.11
   pi c Phosphate + nadp c Nicotinamide adenine dinucleotide phosphate + aspsa c L-Aspartate 4-semialdehyde ⇌ 4pasp c 4-Phospho-L-aspartate + h c H+ + nadph c Nicotinamide adenine dinucleotide phosphate - reduced  (cytosol)
   Genes: NP_217476

453. asp L c+atp c⇌4pasp c+adp c, EC 2.7.2.4
   asp L c L-Aspartate + atp c ATP C10H12N5O13P3 ⇌ 4pasp c 4-Phospho-L-aspartate + adp c ADP C10H12N5O10P2  (cytosol)
   Genes: NP_216740

454. histd c+nad c⇌h c+nadh c+histda c
   histd c L-Histidinol + nad c Nicotinamide adenine dinucleotide ⇌ h c H+ + nadh c Nicotinamide adenine dinucleotide - reduced + histda c L-histidinal  (cytosol)
   Genes: YP_177835

455. 3.0h c+h2o c+allphn c⇌2.0co2 c+2.0nh4 c, EC 3.5.1.54
   3 h c H+ + allphn_c_Allophanate C2H3N2O3 + h2o c H2O H2O ⇌ 2 co2 c CO2 CO2 + 2 nh4 c Ammonium  (cytosol)
   Genes: NP_215927 and NP_215379

456. atp c+nh4 c+utp c→adp c+ctp c+2.0h c+pi c, EC 6.3.4.2
   utp c UTP C9H11N2O15P3 + atp c ATP C10H12N5O13P3 + nh4 c Ammonium → pi c Phosphate + adp c ADP C10H12N5O10P2 + 2 h c H+ + ctp c CTP C9H12N3O14P3  (cytosol)
   Genes: NP_214698

457. ctp c+tag6p D c→cdp c+h c+tagdp D c
   ctp c CTP C9H12N3O14P3 + tag6p D c D-Tagatose 6-phosphate → h c H+ + cdp c CDP C9H12N3O11P2 + tagdp D c D-Tagatose 1,6-biphosphate  (cytosol)
   Genes: NP_215315

458. cdp c+h2o c→cmp c+h c+pi c, EC 3.6.1.5, 3.6.1.6
   cdp c CDP C9H12N3O11P2 + h2o c H2O H2O → pi c Phosphate + h c H+ + cmp c CMP C9H12N3O8P  (cytosol)

459. h c+nadh c+copre6 c→nad c+codhpre6 c
   h c H+ + nadh c Nicotinamide adenine dinucleotide - reduced + copre6 c Cobalt-precorrin 6 → nad c Nicotinamide adenine dinucleotide + codhpre6 c Cobalt-dihydro-precorrin 6  (cytosol)
   Genes: NP_217658

460. gcald c+h2o c+nad c→glyclt c+2.0h c+nadh c, EC 1.2.1.21
   gcald c Glycolaldehyde + nad c Nicotinamide adenine dinucleotide + h2o c H2O H2O → 2 h c H+ + nadh c Nicotinamide adenine dinucleotide - reduced + glyclt c Glycolate C2H3O3  (cytosol)
   Genes: NP_217224 or NP_217947 or YP_177979 or NP_214709 or NP_217554 or NP_218275 or NP_217896 or YP_177667 or NP_216897 or NP_216437

461. glyclt c+o2 c→glx c+h2o2 c, EC 1.1.3.15
   glyclt c Glycolate C2H3O3 + o2 c O2 O2 → h2o2 c Hydrogen peroxide + glx c Glyoxylate  (cytosol)
   Genes: NP_217562 or NP_217621 or NP_217258 or YP_007411091

462. ala L c+glx c⇌gly c+pyr c, EC 2.6.1.44
   ala L c L-Alanine + glx c Glyoxylate ⇌ gly c Glycine + pyr c Pyruvate  (cytosol)
   Genes: NP_215150

463. gly c+h2o c+o2 c→glx c+h2o2 c+nh4 c, EC 1.4.3.3, 1.4.3.19
   gly c Glycine + h2o c H2O H2O + o2 c O2 O2 → h2o2 c Hydrogen peroxide + glx c Glyoxylate + nh4 c Ammonium  (cytosol)
   Genes: NP_216533

464. glx c+ser L c⇌gly c+hpyr c, EC 2.6.1.45
   glx c Glyoxylate + ser L c L-Serine ⇌ hpyr c Hydroxypyruvate + gly c Glycine  (cytosol)
   Genes: NP_215150

465. cys L c+g3p c+gly c+pyr c→4mhetz c+ala L c+co2 c+h2o c+pi c
   gly c Glycine + g3p c Glyceraldehyde 3-phosphate + pyr c Pyruvate + cys L c L-Cysteine → pi c Phosphate + co2 c CO2 CO2 + ala L c L-Alanine + 4mhetz c 4-Methyl-5-(2-hydroxyethyl)-thiazole + h2o c H2O H2O  (cytosol)

466. ala L c⇌ala D c, EC 5.1.1.1
   ala L c L-Alanine ⇌ ala D c D-Alanine  (cytosol)
   Genes: NP_215560 or NP_217614

467. ala D c+h2o c+o2 c→h2o2 c+nh4 c+pyr c, EC 1.4.3.3, 1.4.3.19
   ala D c D-Alanine + h2o c H2O H2O + o2 c O2 O2 → h2o2 c Hydrogen peroxide + pyr c Pyruvate + nh4 c Ammonium  (cytosol)
   Genes: NP_216533

468. h2o c+o2 c+pydam c⇌h2o2 c+nh4 c+pydx c, EC 1.4.3.5
   pydam c Pyridoxamine + h2o c H2O H2O + o2 c O2 O2 ⇌ h2o2 c Hydrogen peroxide + pydx c Pyridoxal + nh4 c Ammonium  (cytosol)

469. h2o2 c+trdrd c→2.0h2o c+trdox c, EC 1.11.1.16, 1.11.1.15
   h2o2 c Hydrogen peroxide + trdrd c Reduced thioredoxin → trdox c Oxidized thioredoxin + 2 h2o c H2O H2O  (cytosol)
   Genes: NP_215009 or NP_217462

470. atp c+h c+hco3 c+nh4 c⇌adp c+cbp c+pi c
   h c H+ + atp c ATP C10H12N5O13P3 + nh4 c Ammonium + hco3 c Bicarbonate → pi c Phosphate + adp c ADP C10H12N5O10P2 + cbp c Carbamoyl phosphate  (cytosol)
   Genes: NP_215970 and NP_217399 Closed in the default model.

471. asp L c+cbp c→cbasp c+h c+pi c, EC 2.1.3.2
   asp L c L-Aspartate + cbp c Carbamoyl phosphate → pi c Phosphate + h c H+ + cbasp c N-Carbamoyl-L-aspartate  (cytosol)
   Genes: NP_217399 or NP_216477

472. atp c+r5p c⇌amp c+h c+prpp c, EC 2.7.6.1
   r5p c Alpha-D-Ribose 5-phosphate + atp c ATP C10H12N5O13P3 ⇌ amp c AMP C10H12N5O7P + h c H+ + prpp c 5-Phospho-alpha-D-ribose 1-diphosphate  (cytosol)
   Genes: NP_214584

473. glyald c+h2o c+nad c⇌glyc R c+2.0h c+nadh c, EC 1.2.1.3
   glyald c D-Glyceraldehyde + nad c Nicotinamide adenine dinucleotide + h2o c H2O H2O ⇌ 2 h c H+ + nadh c Nicotinamide adenine dinucleotide - reduced + glyc R c (R)-Glycerate  (cytosol)
   Genes: NP_217224 or NP_217947 or YP_177979 or NP_214709 or NP_218275 or NP_217554 or NP_217896 or YP_177667 or NP_216437 or NP_216897

474. 2h3oppan c+h c+nadh c⇌glyc R c+nad c, EC 1.1.1.60
   h c H+ + nadh c Nicotinamide adenine dinucleotide - reduced + 2h3oppan c 2-Hydroxy-3-oxopropanoate ⇌ glyc R c (R)-Glycerate + nad c Nicotinamide adenine dinucleotide  (cytosol)
   Genes: NP_217788

475. atp c+glyc R c→2pg c+adp c+h c, EC 2.7.1.165, 2.7.1.31
   glyc R c (R)-Glycerate + atp c ATP C10H12N5O13P3 → adp c ADP C10H12N5O10P2 + h c H+ + 2pg c D-Glycerate 2-phosphate  (cytosol)
   Genes: NP_217343 or NP_217216

476. 2pg c⇌h2o c+pep c, EC 4.2.1.11
   2pg c D-Glycerate 2-phosphate ⇌ pep c Phosphoenolpyruvate + h2o c H2O H2O  (cytosol)
   Genes: NP_215056

477. co2 c+h2o c+pep c→h c+oaa c+pi c, EC 4.1.1.31
   co2 c CO2 CO2 + pep c Phosphoenolpyruvate + h2o c H2O H2O → pi c Phosphate + h c H+ + oaa c Oxaloacetate  (cytosol)

478. h c+nadph c+toct2enacp c→nadp c+octacp c
   h c H+ + nadph c Nicotinamide adenine dinucleotide phosphate - reduced + toct2enacp c Trans oct-2-enoyl-[acp] → nadp c Nicotinamide adenine dinucleotide phosphate + octacp c Octanoyl acyl carrier protein  (cytosol)
   Genes: NP_216241 or NP_216962 or NP_216267 or NP_215840 or NP_215679 or YP_177665 or NP_216808 or NP_217911 or YP_177938 or NP_215662 or YP_177884 or NP_216407 or NP_216660 or NP_217890 or NP_216535 or NP_218440 or NP_217097 or NP_218265 or NP_217226 or NP_215657 or NP_215599 or NP_215938 or NP_215455 or NP_215955 or NP_218041

479. 3dhsk c+h c+nadph c⇌nadp c+skm c, EC 1.1.1.282, 1.1.1.25
   3dhsk c 3-Dehydroshikimate + h c H+ + nadph c Nicotinamide adenine dinucleotide phosphate - reduced ⇌ nadp c Nicotinamide adenine dinucleotide phosphate + skm c Shikimate  (cytosol)
   Genes: NP_215852

480. nadp c+56dthm c⇌h c+nadph c+thym c, EC 1.3.1.2
   nadp c Nicotinamide adenine dinucleotide phosphate + 56dthm c 5,6-Dihydrothymine ⇌ h c H+ + nadph c Nicotinamide adenine dinucleotide phosphate - reduced + thym c Thymine C5H6N2O2  (cytosol)

481. dcyt c+h c+h2o c→duri c+nh4 c, EC 3.5.4.5
   h c H+ + dcyt c Deoxycytidine + h2o c H2O H2O → duri c Deoxyuridine + nh4 c Ammonium  (cytosol)
   Genes: NP_218149

482. atp c+co2 c+nh4 c⇌adp c+cbp c+2.0h c, EC 2.7.2.2
   co2 c CO2 CO2 + atp c ATP C10H12N5O13P3 + nh4 c Ammonium ⇌ adp c ADP C10H12N5O10P2 + 2 h c H+ + cbp c Carbamoyl phosphate  (cytosol)

483. asp L c+h c→ala B c+co2 c, EC 4.1.1.15, 4.1.1.11
   h c H+ + asp L c L-Aspartate → ala B c Beta-Alanine + co2 c CO2 CO2  (cytosol)
   Genes: NP_216695

484. ala B c+atp c+pant R c→amp c+h c+pnto R c+ppi c, EC 6.3.2.1
   ala B c Beta-Alanine + pant R c (R)-Pantoate + atp c ATP C10H12N5O13P3 → amp c AMP C10H12N5O7P + h c H+ + pnto R c (R)-Pantothenate + ppi c Diphosphate  (cytosol)
   Genes: YP_178027

485. 2.0h c+5mdru1p c→h2o c+m5t23dopp c
   2 h c H+ + 5mdru1p c 5-Methylthio-5-deoxy-D-ribulose 1-phosphate → h2o c H2O H2O + m5t23dopp c 5-(methylthio)-2,3-dioxopentyl phosphate  (cytosol)

486. h2o c+m5t23dopp c→2.0h c+pi c+d12h5mtp c
   h2o c H2O H2O + m5t23dopp c 5-(methylthio)-2,3-dioxopentyl phosphate → pi c Phosphate + 2 h c H+ + d12h5mtp c 5-(methylthio)-2,3-dioxopentyl phosphate  (cytosol)

487. p3pyr c⇌co2 c+2.0h c+Pald c
   p3pyr c 3-Phosphonopyruvate ⇌ 2 h c H+ + co2 c CO2 CO2 + Pald c Phosphonoacetaldehyde  (cytosol)

488. h c+h2o c+nad c+Pald c→nadh c+ppac c
   h c H+ + nad c Nicotinamide adenine dinucleotide + Pald c Phosphonoacetaldehyde + h2o c H2O H2O → nadh c Nicotinamide adenine dinucleotide - reduced + ppac c Phosphonoacetate  (cytosol)
   Genes: NP_218275 or NP_217896 or YP_177667

489. b2coa c+h c+nadh c⇌btcoa c+nad c, EC 1.3.1.9, 1.3.1.44, 1.3.99.2
   h c H+ + nadh c Nicotinamide adenine dinucleotide - reduced + b2coa c Crotonoyl-CoA ⇌ nad c Nicotinamide adenine dinucleotide + btcoa c Butanoyl-CoA  (cytosol)
   Genes: NP_216726 or NP_216561 or NP_217669 or NP_214568 or NP_217268 or YP_177808 or NP_214766 or NP_218132 or NP_216598 or NP_215874 or NP_217416 or NP_215210 or NP_217737 or NP_218230 or NP_215333 or NP_216855 or YP_177950 or NP_215630 or YP_177991 or NP_214941 or YP_009030035 or NP_217578

490. h2o c+nad c+imzacd c→2.0h c+nadh c+imzac c, EC 1.2.1.3
   nad c Nicotinamide adenine dinucleotide + imzacd c Imidazole 4 acetaldehyde C5H7N2O + h2o c H2O H2O → 2 h c H+ + nadh c Nicotinamide adenine dinucleotide - reduced + imzac c Imidazole 4 acetate C5H6N2O2  (cytosol)
   Genes: NP_217224 or NP_217947 or YP_177979 or NP_214709 or NP_217554 or NP_218275 or NP_217896 or YP_177667 or NP_216437 or NP_216897

491. h c+nadph c+no2 c→h2o c+nadp c+nh4 c
   h c H+ + nadph c Nicotinamide adenine dinucleotide phosphate - reduced + no2 c Nitrite → nadp c Nicotinamide adenine dinucleotide phosphate + h2o c H2O H2O + nh4 c Ammonium  (cytosol)
   Genes: NP_217247

492. nadp c+dhcrm pf 18 0 16 0 c→h c+nadph c+crm pf 18 1 16 0 c
   nadp c Nicotinamide adenine dinucleotide phosphate + dhcrm pf 18 0 16 0 c N-(hexadecanoyl)-sphinganine(dihydroceramide) → crm pf 18 1 16 0 c N-(hexadecanoyl)-sphing-4-enine + h c H+ + nadph c Nicotinamide adenine dinucleotide phosphate - reduced  (cytosol)

493. udpg c+crm pf 18 1 16 0 c→h c+udp c+gluside 18 1 16 0 c
   crm pf 18 1 16 0 c N-(hexadecanoyl)-sphing-4-enine + udpg c UDPglucose → h c H+ + gluside 18 1 16 0 c N-(hexadecanoyl)-1- -glucosyl-sphing-4-enine + udp c UDP C9H11N2O12P2  (cytosol)
   Genes: NP_218280

494. h c+h2o c+cala c→ala B c+co2 c+nh4 c, EC 3.5.1.6
   h c H+ + cala c N-Carbamoyl-beta-alanine + h2o c H2O H2O → ala B c Beta-Alanine + co2 c CO2 CO2 + nh4 c Ammonium  (cytosol)
   Genes: NP_214939

495. asp L c+atp c+gln L c+nh4 c→amp c+asn L c+glu L c+ppi c
   asp L c L-Aspartate + atp c ATP C10H12N5O13P3 + nh4 c Ammonium + gln L c L-Glutamine → amp c AMP C10H12N5O7P + glu L c L-Glutamate + asn L c L-Asparagine + ppi c Diphosphate  (cytosol)
   Genes: YP_177930

496. asn L c→h2o c+Asn X Ser Thr c
   asn L c L-Asparagine → Asn X Ser Thr c Asn X Ser FSLASH Thr l + h2o c H2O H2O  (cytosol)

497. asn L c+h2o c→asp L c+nh4 c, EC 3.5.1.38, 3.5.1.1, 3.5.5.4
   asn L c L-Asparagine + h2o c H2O H2O → asp L c L-Aspartate + nh4 c Ammonium  (cytosol)
   Genes: YP_177930 or NP_218344

498. asp L c→fum c+nh4 c, EC 4.3.1.1
   asp L c L-Aspartate → fum c Fumarate + nh4 c Ammonium  (cytosol)
   Genes: NP_218435

499. dcamp c⇌amp c+fum c, EC 4.3.2.2
   dcamp c N6-(1,2-Dicarboxyethyl)-AMP ⇌ amp c AMP C10H12N5O7P + fum c Fumarate  (cytosol)
   Genes: NP_215038

500. fum c+mql8 c→mqn8 c+succ c
   mql8 c Menaquinol 8 + fum c Fumarate → mqn8 c Menaquinone 8 + succ c Succinate  (cytosol)

501. lac L c+mqn8 c→mql8 c+pyr c, EC 1.1.2.3
   mqn8 c Menaquinone 8 + lac L c L-Lactate → mql8 c Menaquinol 8 + pyr c Pyruvate  (cytosol)

502. mql8 c+sel c→h2o c+mqn8 c+slnt c
   mql8 c Menaquinol 8 + sel c Selenate → mqn8 c Menaquinone 8 + h2o c H2O H2O + slnt c Selenite  (cytosol)
   Genes: NP_215469

503. h c+mqn8 c+nadh c→mql8 c+nad c
   h c H+ + nadh c Nicotinamide adenine dinucleotide - reduced + mqn8 c Menaquinone 8 → mql8 c Menaquinol 8 + nad c Nicotinamide adenine dinucleotide  (cytosol)

504. nad c+occoa c→h c+nadh c+oc2coa c, EC 1.3.99.3
   occoa c Octanoyl-CoA (n-C8:0CoA) + nad c Nicotinamide adenine dinucleotide → h c H+ + nadh c Nicotinamide adenine dinucleotide - reduced + oc2coa c Trans-Oct-2-enoyl-CoA  (cytosol)
   Genes: NP_216726 or NP_216561 or NP_217268 or YP_177808 or NP_214766 or NP_218132 or NP_216598 or NP_215874 or NP_217416 or NP_215210 or NP_217737 or NP_218230 or NP_215333 or NP_216855 or NP_215630 or YP_177991 or NP_214941 or YP_009030035 or NP_217578

505. h c+nadph c+copre6 c→nadp c+codhpre6 c, EC 1.3.1.54
   h c H+ + nadph c Nicotinamide adenine dinucleotide phosphate - reduced + copre6 c Cobalt-precorrin 6 → nadp c Nicotinamide adenine dinucleotide phosphate + codhpre6 c Cobalt-dihydro-precorrin 6  (cytosol)
   Genes: NP_217658

506. dhf c+h c+nadph c⇌nadp c+thf c, EC 1.5.1.3
   h c H+ + nadph c Nicotinamide adenine dinucleotide phosphate - reduced + dhf c 7,8-Dihydrofolate ⇌ nadp c Nicotinamide adenine dinucleotide phosphate + thf c 5,6,7,8-Tetrahydrofolate  (cytosol)
   Genes: NP_216962 or NP_216660 or NP_215679 or NP_217890 or YP_177665 or NP_216535 or NP_216808 or NP_218440 or NP_217097 or NP_217911 or NP_218265 or YP_177938 or NP_217226 or NP_216383 or NP_215599 or NP_215662 or NP_215938 or YP_177884 or NP_215455 or NP_215955 or NP_218041

507. ser L c+thf c⇌gly c+h2o c+mlthf c, EC 2.1.2.1
   thf c 5,6,7,8-Tetrahydrofolate + ser L c L-Serine ⇌ gly c Glycine + mlthf c 5,10-Methylenetetrahydrofolate + h2o c H2O H2O  (cytosol)
   Genes: NP_218285 or NP_216057

508. dump c+mlthf c→dhf c+dtmp c, EC 2.1.1.45
   mlthf c 5,10-Methylenetetrahydrofolate + dump c DUMP C9H11N2O8P → dtmp c DTMP C10H13N2O8P + dhf c 7,8-Dihydrofolate  (cytosol)
   Genes: NP_217108

509. atp c+dtmp c⇌adp c+dtdp c, EC 2.7.4.9, 2.7.4.12, 2.7.4.13
   dtmp c DTMP C10H13N2O8P + atp c ATP C10H12N5O13P3 ⇌ adp c ADP C10H12N5O10P2 + dtdp c DTDP C10H13N2O11P2  (cytosol)
   Genes: NP_217384

510. atp c+dtdp c⇌adp c+dttp c, EC 2.7.4.6
   dtdp c DTDP C10H13N2O11P2 + atp c ATP C10H12N5O13P3 ⇌ adp c ADP C10H12N5O10P2 + dttp c DTTP C10H13N2O14P3  (cytosol)
   Genes: NP_215477

511. dtmp c+h2o c→pi c+thymd c, EC 3.1.3.5, 3.1.3.89, 3.1.3.35
   dtmp c DTMP C10H13N2O8P + h2o c H2O H2O → pi c Phosphate + thymd c Thymidine C10H14N2O5  (cytosol)

512. gsn c+pi c⇌gua c+r1p c, EC 2.4.2.1, 2.4.2.15
   pi c Phosphate + gsn c Guanosine ⇌ gua c Guanine + r1p c Alpha-D-Ribose 1-phosphate  (cytosol)
   Genes: YP_177856

513. pi c+xtsn c⇌r1p c+xan c, EC 2.4.2.1
   pi c Phosphate + xtsn c Xanthosine ⇌ r1p c Alpha-D-Ribose 1-phosphate + xan c Xanthine  (cytosol)
   Genes: YP_177856

514. r1p c⇌r5p c, EC 5.4.2.7, 5.4.2.2
   r1p c Alpha-D-Ribose 1-phosphate ⇌ r5p c Alpha-D-Ribose 5-phosphate  (cytosol)
   Genes: NP_217654

515. r5p c⇌ru5p D c, EC 5.3.1.6
   r5p c Alpha-D-Ribose 5-phosphate ⇌ ru5p D c D-Ribulose 5-phosphate  (cytosol)
   Genes: NP_215557

516. ru5p D c→db4p c+for c+h c, EC 4.1.99.12
   ru5p D c D-Ribulose 5-phosphate → for c Formate + h c H+ + db4p c 3,4-dihydroxy-2-butanone 4-phosphate  (cytosol)
   Genes: NP_215411 or NP_215917

517. atp c+for c+gar c→adp c+fgam c+h c+pi c
   for c Formate + gar c N1-(5-Phospho-D-ribosyl)glycinamide + atp c ATP C10H12N5O13P3 → pi c Phosphate + adp c ADP C10H12N5O10P2 + h c H+ + fgam c N2-Formyl-N1-(5-phospho-D-ribosyl)glycinamide  (cytosol)
   Genes: NP_217211 or NP_218204 or YP_178016

518. h c+tartr L c→co2 c+glyc R c, EC 4.1.1.73
   h c H+ + tartr L c L-tartrate → glyc R c (R)-Glycerate + co2 c CO2 CO2  (cytosol)
   Genes: NP_217139

519. h c+nadph c+o3hacp c→nadp c+h3hacp c
   h c H+ + nadph c Nicotinamide adenine dinucleotide phosphate - reduced + o3hacp c 3-oxo-hexanoyl-[acp] → h3hacp c (3R)-3-hydroxyhexanoyl-[acp] + nadp c Nicotinamide adenine dinucleotide phosphate  (cytosol)
   Genes: NP_216241 or NP_216962 or NP_216267 or NP_215840 or NP_215679 or YP_177665 or NP_216808 or NP_217911 or YP_177938 or NP_215662 or YP_177884 or NP_216407 or NP_216660 or NP_217890 or NP_216535 or NP_218440 or NP_217097 or NP_218265 or NP_217226 or NP_215657 or NP_215599 or NP_215938 or NP_215455 or NP_215955 or NP_218041

520. 26dap M c+h c→co2 c+lys L c, EC 4.1.1.20
   h c H+ + 26dap M c Meso-2,6-Diaminoheptanedioate → co2 c CO2 CO2 + lys L c L-Lysine  (cytosol)
   Genes: NP_218221

521. lys L c+phosglcdioctdec c⇌h2o c+strphglc c
   phosglcdioctdec_c_Phosphatidylglycerol dioctadecanoyl + lys L c L-Lysine ⇌ strphglc c Stearoyllysylphophatidylglycerol + h2o c H2O H2O  (cytosol)

522. mglucsyldpalmgl c+mglucsyldmygl c+dgludpalmgl c+dgludmygl c+phosglcdihexdec c+phosglcditetdec c+phosglcdioctdec c+palmphgl c+myrphgl c+strphglc c+palmcdlpn c+mycdlpn c+strcdlpn c→LIPID c
   phosglcditetdec_c_Phosphatidylglycerol ditetradecanoyl + myrphgl c Myristoyllysylphophatidylglycerol + mglucsyldpalmgl_c_Monoglucosyl-1,2 dipalmitoylglycerol + strcdlpn c Stearoylcardiolipin + palmphgl c Palmitoyllysylphophatidylglycerol + phosglcdioctdec_c_Phosphatidylglycerol dioctadecanoyl + mglucsyldmygl_c_Monoglucosyl-1,2 dimyristoylglycerol + strphglc c Stearoyllysylphophatidylglycerol + dgludpalmgl_c_Diglucosyl-1,2 dipalmitoylglycerol + dgludmygl_c_Diglucosyl-1,2 dimyristoylglycerol + phosglcdihexdec_c_Phosphatidylglycerol dihexadecanoyl + palmcdlpn_c_Palmitoylcardiolipin + mycdlpn_c_Myristoylcardiolipin → LIPID c Lipid  (cytosol)

523. lys L c+phosglcditetdec c⇌h2o c+myrphgl c
   phosglcditetdec_c_Phosphatidylglycerol ditetradecanoyl + lys L c L-Lysine ⇌ myrphgl c Myristoyllysylphophatidylglycerol + h2o c H2O H2O  (cytosol)

524. lys L c+phosglcdihexdec c⇌h2o c+palmphgl c
   lys L c L-Lysine + phosglcdihexdec_c_Phosphatidylglycerol dihexadecanoyl ⇌ h2o c H2O H2O + palmphgl c Palmitoyllysylphophatidylglycerol  (cytosol)

525. h2o c+lys L c+o2 c→h2o2 c+nh4 c+6a2ohxnt c
   lys L c L-Lysine + h2o c H2O H2O + o2 c O2 O2 → h2o2 c Hydrogen peroxide + 6a2ohxnt c 6-Amino-2-oxohexanoate + nh4 c Ammonium  (cytosol)

526. 6a2ohxnt c→h2o c+1pipdn2c c
   6a2ohxnt c 6-Amino-2-oxohexanoate → 1pipdn2c c Delta1-Piperideine-2-carboxylate + h2o c H2O H2O  (cytosol)

527. h c+nadh c+1pipdn2c c→nad c+Lpipecol c
   h c H+ + nadh c Nicotinamide adenine dinucleotide - reduced + 1pipdn2c c Delta1-Piperideine-2-carboxylate → Lpipecol c L-pipecolic acid; piperidine-2-carboxylic acid + nad c Nicotinamide adenine dinucleotide  (cytosol)

528. 2.0h2o c+nad c+1p3h5c c→h c+nadh c+4hglu c, EC 1.5.1.12
   nad c Nicotinamide adenine dinucleotide + 1p3h5c c L 1 Pyrroline 3 hydroxy 5 carboxylate C5H6NO3 + 2 h2o c H2O H2O → h c H+ + nadh c Nicotinamide adenine dinucleotide - reduced + 4hglu c 4-Hydroxy-L-glutamate  (cytosol)
   Genes: NP_217224 or NP_217947 or YP_177979 or NP_214709 or NP_217554 or NP_218275 or NP_217896 or NP_216897 or NP_216437

529. akg c+gln L c+h c+nadph c→2.0glu L c+nadp c, EC 1.4.1.13
   akg c 2-Oxoglutarate + h c H+ + nadph c Nicotinamide adenine dinucleotide phosphate - reduced + gln L c L-Glutamine → 2 glu L c L-Glutamate + nadp c Nicotinamide adenine dinucleotide phosphate  (cytosol)
   Genes: NP_215795 or NP_218344 or NP_216159 or (NP_218344 and NP_214650)

530. accoa c+glu L c→acglu c+coa c+h c, EC 2.3.1.1
   accoa c Acetyl-CoA + glu L c L-Glutamate → acglu c N-Acetyl-L-glutamate + h c H+ + coa c Coenzyme A  (cytosol)
   Genes: NP_217751

531. acorn c+glu L c⇌acglu c+orn c, EC 2.3.1.35
   glu L c L-Glutamate + acorn c N2-Acetyl-L-ornithine ⇌ acglu c N-Acetyl-L-glutamate + orn c Ornithine  (cytosol)
   Genes: NP_217751

532. accoa c+tdcoa c⇌3ohdcoa c+coa c, EC 2.3.1.9, 2.3.1.155, 2.3.1.16
   accoa c Acetyl-CoA + tdcoa c Tetradecanoyl-CoA (n-C14:0CoA) ⇌ 3ohdcoa c 3-Oxohexadecanoyl-CoA + coa c Coenzyme A  (cytosol)
   Genes: NP_215200 or NP_216736 or NP_218141 or YP_177985 or NP_214930 or NP_215087

533. akg c+coa c+nad c→co2 c+nadh c+succoa c, EC 2.3.1.61, 1.2.4.2, 1.2.1.52, 1.8.1.4
   akg c 2-Oxoglutarate + nad c Nicotinamide adenine dinucleotide + coa c Coenzyme A → nadh c Nicotinamide adenine dinucleotide - reduced + co2 c CO2 CO2 + succoa c Succinyl-CoA  (cytosol)
   Genes: NP_214563 and NP_216830 and NP_217324 and NP_215383 and NP_216337

534. h c+nadh c+o3xododecacp c→nad c+d3odecacp c
   o3xododecacp c 3-oxo-dodecanoyl-[acp] + h c H+ + nadh c Nicotinamide adenine dinucleotide - reduced → nad c Nicotinamide adenine dinucleotide + d3odecacp c (3R)-3-hydroxydodecanoyl-[acp]  (cytosol)

535. h2o c+nad c+dah35 c→nadh c+nh4 c+a53oh c
   nad c Nicotinamide adenine dinucleotide + dah35 c (3S,5S)-3,5-diaminohexanoate + h2o c H2O H2O → nadh c Nicotinamide adenine dinucleotide - reduced + a53oh c (S)-5-amino-3-oxohexanoate + nh4 c Ammonium  (cytosol)

536. h c+h2mb4p c+nadh c→dmpp c+h2o c+nad c, EC 1.17.1.2
   h c H+ + nadh c Nicotinamide adenine dinucleotide - reduced + h2mb4p c 1-hydroxy-2-methyl-2-(E)-butenyl 4-diphosphate → nad c Nicotinamide adenine dinucleotide + dmpp c Dimethylallyl diphosphate + h2o c H2O H2O  (cytosol)
   Genes: NP_217373 or YP_177773

537. h2o c+nad c→adprib c+h c+ncam c, EC 3.2.2.6, 3.2.2.5
   nad c Nicotinamide adenine dinucleotide + h2o c H2O H2O → ncam c Nicotinamide + h c H+ + adprib c ADPribose C15H21N5O14P2  (cytosol)

538. adprib c+h2o c→amp c+2.0h c+r5p c, EC 3.6.1.13
   adprib c ADPribose C15H21N5O14P2 + h2o c H2O H2O → amp c AMP C10H12N5O7P + r5p c Alpha-D-Ribose 5-phosphate + 2 h c H+  (cytosol)
   Genes: NP_217448

539. dgdp c+h c+pep c→dgtp c+pyr c, EC 2.7.1.40
   h c H+ + dgdp c DGDP C10H12N5O10P2 + pep c Phosphoenolpyruvate → dgtp c DGTP C10H12N5O13P3 + pyr c Pyruvate  (cytosol)
   Genes: NP_216237

540. atp c+dgdp c⇌adp c+dgtp c, EC 2.7.4.6
   dgdp c DGDP C10H12N5O10P2 + atp c ATP C10H12N5O13P3 ⇌ adp c ADP C10H12N5O10P2 + dgtp c DGTP C10H12N5O13P3  (cytosol)
   Genes: NP_215477

541. mercppyr c+so3 c⇌pyr c+tsul c
   mercppyr c Mercaptopyruvate + so3 c Sulfite ⇌ tsul c Thiosulfate + pyr c Pyruvate  (cytosol)
   Genes: NP_214865 or NP_216717 or NP_215394 or NP_214934

542. pydam c+pyr c→ala L c+pydx c
   pydam c Pyridoxamine + pyr c Pyruvate → pydx c Pyridoxal + ala L c L-Alanine  (cytosol)

543. ala L c+atp c+uamr c→adp c+h c+pi c+uama c, EC 6.3.2.8
   uamr c UDP-N-acetylmuramate + ala L c L-Alanine + atp c ATP C10H12N5O13P3 → pi c Phosphate + adp c ADP C10H12N5O10P2 + h c H+ + uama c UDP-N-acetylmuramoyl-L-alanine  (cytosol)
   Genes: NP_217155

544. arg L c+atp c⇌adp c+h c+argp c, EC 2.7.3.3
   arg L c L-Arginine + atp c ATP C10H12N5O13P3 ⇌ adp c ADP C10H12N5O10P2 + h c H+ + argp c L Arginine phosphate C6H14N4O5P  (cytosol)

545. 16.0h c+6.0malcoa c+11.0nadph c+ivcoa c→6.0co2 c+7.0coa c+5.0h2o c+11.0nadp c+fa9 c, EC 2.3.1.41
   16 h c H+ + 11 nadph c Nicotinamide adenine dinucleotide phosphate - reduced + ivcoa c Isovaleryl-CoA + 6 malcoa c Malonyl CoA C24H33N7O19P3S → 6 co2 c CO2 CO2 + 11 nadp c Nicotinamide adenine dinucleotide phosphate + 5 h2o c H2O H2O + fa9 c Fatty acid (Iso-C17:1) + 7 coa c Coenzyme A  (cytosol)

546. coa c+o3xopalmcoa c⇌accoa c+myrstcoa c
   o3xopalmcoa c 3-oxo-palmitoyl-coa + coa c Coenzyme A ⇌ accoa c Acetyl-CoA + myrstcoa c Myristoyl-CoA  (cytosol)
   Genes: NP_215200 or NP_216736 or NP_218141 or YP_177985 or NP_214930 or NP_215087

547. accoa c+17.0h c+6.0malcoa c+12.0nadph c→6.0co2 c+7.0coa c+5.0h2o c+12.0nadp c+ttdca c, EC 2.3.1.41
   accoa c Acetyl-CoA + 17 h c H+ + 12 nadph c Nicotinamide adenine dinucleotide phosphate - reduced + 6 malcoa c Malonyl CoA C24H33N7O19P3S → 6 co2 c CO2 CO2 + 12 nadp c Nicotinamide adenine dinucleotide phosphate + ttdca c Tetradecanoate (n-C14:0) + 5 h2o c H2O H2O + 7 coa c Coenzyme A  (cytosol)

548. myrstcoa c+tet1decg3p c→coa c+dtet12radecg3p c
   myrstcoa c Myristoyl-CoA + tet1decg3p_c_1-tetradecanoyl-sn-glycerol 3-phosphate → dtet12radecg3p_c_1,2-ditetradecanoyl-sn-glycerol 3-phosphate + coa c Coenzyme A  (cytosol)
   Genes: YP_177836

549. nad c+myrstcoa c→h c+nadh c+ttetdec2enoylcoa c
   myrstcoa c Myristoyl-CoA + nad c Nicotinamide adenine dinucleotide → ttetdec2enoylcoa_c_Trans tetradec-2-enoyl-coa + h c H+ + nadh c Nicotinamide adenine dinucleotide - reduced  (cytosol)

550. 14.0h c+5.0malcoa c+10.0nadph c+ibcoa c→5.0co2 c+6.0coa c+4.0h2o c+10.0nadp c+fa1 c, EC 2.3.1.41
   14 h c H+ + 10 nadph c Nicotinamide adenine dinucleotide phosphate - reduced + ibcoa c Isobutyryl-CoA + 5 malcoa c Malonyl CoA C24H33N7O19P3S → 5 co2 c CO2 CO2 + 10 nadp c Nicotinamide adenine dinucleotide phosphate + fa1 c Fatty acid (Iso-C14:0) + 4 h2o c H2O H2O + 6 coa c Coenzyme A  (cytosol)

551. dhna c+h c+octdp c→2dmmql8 c+co2 c+ppi c, EC 2.5.1.74
   h c H+ + dhna c 1,4-Dihydroxy-2-naphthoate + octdp c All-trans-Octaprenyl diphosphate → co2 c CO2 CO2 + 2dmmql8 c 2-Demethylmenaquinol 8 + ppi c Diphosphate  (cytosol)